De Novo Triacylglycerol Biosynthesis TG(18:3(6Z,9Z,12Z)/20:3(8Z,11Z,14Z)/20:5(5Z,8Z,11Z,14Z,17Z)) (SMP0066983, PW067993)

Organism: Mus musculus
Category: Metabolic

Summary
A triglyceride (TG, triacylglycerol, TAG, or triacylglyceride) is an ester derived from glycerol and three fatty acids. Triglycerides are the main constituents of body fat in humans and other animals, as well as vegetable fat. They are also present in the blood to enable the bidirectional transference of adipose fat and blood glucose from the liver, and are a major component of human skin oils (Wikipedia). De novo biosynthesis of triglycerides is also known as the phosphatidic acid pathway, and it is mainly associated with the liver and adipose tissue. All membrane-localized enzymes are coloured dark green in the image. First, dihydroxyacetone phosphate (or glycerone phosphate) from glycolysis is used by the cytosolic enzyme glycerol-3-phosphate dehydrogenase [NAD(+)] to synthesize sn-glycerol 3-phosphate. Second, the mitochondrial outer membrane enzyme glycerol-3-phosphate acyltransferase esterifies an acyl-group to the sn-1 position of sn-glycerol 3-phosphate to form 1-acyl-sn-glycerol 3-phosphate (lysophosphatidic acid or LPA). The next three steps are localized to the endoplasmic reticulum membrane. The enzyme 1-acyl-sn-glycerol-3-phosphate acyltransferase converts LPA into phosphatidic acid (1,2-diacyl-sn-glycerol 3-phosphate) by esterifying an acyl-group to the sn-2 position of the glycerol backbone. Next, magnesium-dependent phosphatidate phosphatase catalyzes the conversion of phosphatidic acid into diacylglycerol. Last, the enzyme diacylglycerol O-acyltransferase synthesizes triacylglycerol from diacylglycerol and a fatty acyl-CoA.

Reactions
1. NADH + Dihydroxyacetone phosphate + Hydrogen Ion => NAD + Glycerol 3-phosphate; catalyst: Glycerol-3-phosphate dehydrogenase [NAD(+)], cytoplasmic (Gpd1)
2. gamma-Linolenoyl-CoA + Glycerol 3-phosphate => Coenzyme A + LPA(18:3(6Z,9Z,12Z)/0:0); catalyst: Glycerol-3-phosphate acyltransferase 1, mitochondrial (Gpam)
3. Transport: LPA(18:3(6Z,9Z,12Z)/0:0) [Mitochondrial Outer Membrane] => LPA(18:3(6Z,9Z,12Z)/0:0) [Endoplasmic Reticulum Membrane]
4. Dihomo-gamma-Linolenoyl-CoA + LPA(18:3(6Z,9Z,12Z)/0:0) => Coenzyme A + PA(18:3(6Z,9Z,12Z)/20:3(8Z,11Z,14Z)); catalyst: 1-acyl-sn-glycerol-3-phosphate acyltransferase beta (Agpat2)
5. PA(18:3(6Z,9Z,12Z)/20:3(8Z,11Z,14Z)) + Water => DG(18:3(6Z,9Z,12Z)/20:3(8Z,11Z,14Z)/0:0) + Phosphate; catalyst: Phosphatidate phosphatase LPIN1 (Lpin1)
6. Eicosapentaenoyl-CoA + DG(18:3(6Z,9Z,12Z)/20:3(8Z,11Z,14Z)/0:0) => Coenzyme A + TG(18:3(6Z,9Z,12Z)/20:3(8Z,11Z,14Z)/20:5(5Z,8Z,11Z,14Z,17Z)); catalyst: Diacylglycerol O-acyltransferase 1 (Dgat1)

Linked pathways
Glycolysis via Dihydroxyacetone phosphate

Proteins
Diacylglycerol O-acyltransferase 1 (Dgat1, Q9Z2A7); Glycerol-3-phosphate acyltransferase 1, mitochondrial (Gpam, Q61586); Phosphatidate phosphatase LPIN1 (Lpin1, Q91ZP3); 1-acyl-sn-glycerol-3-phosphate acyltransferase beta (Agpat2, Q8K3K7); Glycerol-3-phosphate dehydrogenase [NAD(+)], cytoplasmic (Gpd1, P13707)

Metabolites
Coenzyme A; DG(18:3(6Z,9Z,12Z)/20:3(8Z,11Z,14Z)/0:0); Dihomo-gamma-Linolenoyl-CoA; Dihydroxyacetone phosphate; Eicosapentaenoyl-CoA; Glycerol 3-phosphate; Hydrogen Ion; LPA(18:3(6Z,9Z,12Z)/0:0); NAD; NADH; PA(18:3(6Z,9Z,12Z)/20:3(8Z,11Z,14Z)); Phosphate; TG(18:3(6Z,9Z,12Z)/20:3(8Z,11Z,14Z)/20:5(5Z,8Z,11Z,14Z,17Z)); Water; gamma-Linolenoyl-CoA